One subsystem of blankName (QuantitativeBiology/ai-hackathon-humangem), a genome-scale metabolic model of Homo sapiens: 51 reactions and 27 genes.

1. MAR00859, EC 2.4.1.206
   LacCer pool + UDP-N-acetylglucosamine → H+ + lc3Cer + UDP  (cytosol)
   Genes: B3GNT5

2. MAR00860, EC 2.4.1.86
   lc3Cer + UDP-galactose → H+ + lc4Cer + UDP  (cytosol)
   Genes: B3GALT2 or B3GALT1 or B3GALT5

3. MAR00861, EC 2.4.99.6
   CMP-N-acetylneuraminate + lc4Cer → 3-isoLM1 + CMP  (cytosol)
   Genes: ST3GAL4 or ST3GAL3

4. MAR00862, EC 2.4.1.65
   3-isoLM1 + GDP-L-fucose → fuc-3-isoLM1 + GDP + H+  (cytosol)
   Genes: FUT5 or FUT6 or FUT3

5. MAR00863, EC 2.4.1.65
   GDP-L-fucose + lc4Cer → fuc-Lc4Cer + GDP + H+  (cytosol)
   Genes: FUT5 or FUT6 or FUT3

6. MAR00864, EC 2.4.1.69
   GDP-L-fucose + lc4Cer → GDP + H+ + IV2Fuc-Lc4Cer  (cytosol)
   Genes: FUT1 or FUT2

7. MAR00867, EC 2.4.1.40
   IV2Fuc-Lc4Cer + UDP-N-acetyl-D-galactosamine → H+ + type I A glycolipid + UDP  (cytosol)
   Genes: ABO

8. MAR00870, EC 2.4.1.65
   GDP-L-fucose + type I A glycolipid → fucacgalfucgalacglcgalgluside heparan sulfate + GDP + H+  (cytosol)
   Genes: FUT5 or FUT6 or FUT3

9. MAR00868, EC 2.4.1.37
   IV2Fuc-Lc4Cer + UDP-galactose → H+ + type I B glycolipid + UDP  (cytosol)
   Genes: ABO

10. MAR00873, EC 2.4.1.65
   G00040 + GDP + H+ ⇌ GDP-L-fucose + type I B glycolipid  (cytosol)
   Genes: FUT5 or FUT6 or FUT3

11. Galactoside alpha-1,2-L-fucosyltransferase, EC 2.4.1.69
   G00038 + GDP-L-fucose → GDP + H+ + type I B glycolipid  (cytosol)
   Genes: FUT1 or FUT2

12. MAR00871, EC 2.4.1.65
   GDP-L-fucose + IV2Fuc-Lc4Cer → GDP + H+ + IV2Fuc,III4Fuc-Lc4Cer  (cytosol)
   Genes: FUT5 or FUT6 or FUT3

13. MAR00878, EC 2.4.1.152, 2.4.1.-
   GDP-L-fucose + sialyl-3-paragloboside → GDP + H+ + IV3NeuAc,III3Fuc-nLc4Cer  (cytosol)
   Genes: FUT9 or FUT7 or FUT4

14. MAR00880, EC 2.4.1.69
   GDP-L-fucose + nLc5Cer(G00051) → GDP + H+ + type II B antigen  (cytosol)
   Genes: FUT1 or FUT2

15. MAR00882, EC 2.4.1.152, 2.4.1.-
   GDP-L-fucose + IV2Fuc-nLc4Cer → GDP + H+ + III3,IV2Fuc-nLc4Cer  (cytosol)
   Genes: FUT9 or FUT7 or FUT4

16. MAR00883, EC 2.4.1.69
   GDP-L-fucose + paragloboside → GDP + H+ + IV2Fuc-nLc4Cer  (cytosol)
   Genes: FUT1 or FUT2

17. MAR00881, EC 2.4.1.37
   IV2Fuc-nLc4Cer + UDP-galactose → H+ + type II B antigen + UDP  (cytosol)
   Genes: ABO

18. MAR00884, EC 2.4.1.40
   IV2Fuc-nLc4Cer + UDP-N-acetyl-D-galactosamine → H+ + type II A antigen + UDP  (cytosol)
   Genes: ABO

19. MAR00885, EC 2.4.1.-
   type II A antigen + UDP-galactose → G00057 + H+ + UDP  (cytosol)

20. MAR00886, EC 2.4.1.69
   G00057 + GDP-L-fucose → GDP + H+ + type III H glycolipid  (cytosol)
   Genes: FUT1 or FUT2

21. MAR00887, EC 2.4.1.40
   type III H glycolipid + UDP-N-acetyl-D-galactosamine → H+ + type III A glycolipid + UDP  (cytosol)
   Genes: ABO

22. MAR00888, EC 2.4.1.152, 2.4.1.65, 2.4.1.-
   GDP-L-fucose + paragloboside → GDP + H+ + III3Fuc-nLc4Cer  (cytosol)
   Genes: FUT5 or FUT6 or FUT3 or FUT9 or FUT4

23. MAR00893, EC 2.4.1.152, 2.4.1.65, 2.4.1.-
   GDP-L-fucose + nLc8Cer → G00084 + GDP + H+  (cytosol)
   Genes: FUT5 or FUT6 or FUT3 or FUT9 or FUT4

24. MAR00894, EC 2.4.1.152, 2.4.1.65, 2.4.1.-
   G00084 + GDP-L-fucose → G00085 + GDP + H+  (cytosol)
   Genes: FUT5 or FUT6 or FUT3 or FUT9 or FUT4

25. MAR00895, EC 2.4.1.152, 2.4.1.65, 2.4.1.-
   G00085 + GDP-L-fucose → G00086 + GDP + H+  (cytosol)
   Genes: FUT5 or FUT6 or FUT3 or FUT9 or FUT4

26. MAR00896, EC 2.4.1.152, 2.4.1.65, 2.4.1.-
   GDP-L-fucose + nLc6Cer → GDP + H+ + V3Fuc-nLc6Cer  (cytosol)
   Genes: FUT5 or FUT6 or FUT3 or FUT9 or FUT4

27. MAR00897, EC 2.4.1.152, 2.4.1.65, 2.4.1.-
   GDP-L-fucose + V3Fuc-nLc6Cer → GDP + H+ + V3Fuc,III3Fuc-nLc6Cer  (cytosol)
   Genes: FUT5 or FUT6 or FUT3 or FUT9 or FUT4

28. MAR00898, EC 2.4.1.69
   GDP-L-fucose + nLc6Cer → GDP + H+ + VI2Fuc-nLc6  (cytosol)
   Genes: FUT1 or FUT2

29. MAR00899, EC 2.4.1.152, 2.4.1.65, 2.4.1.-
   GDP-L-fucose + VI2Fuc-nLc6 → G00081 + GDP + H+  (cytosol)
   Genes: FUT5 or FUT6 or FUT3 or FUT9 or FUT4

30. MAR00900, EC 2.4.1.152, 2.4.1.65, 2.4.1.-
   G00081 + GDP-L-fucose → G00082 + GDP + H+  (cytosol)
   Genes: FUT5 or FUT6 or FUT3 or FUT9 or FUT4

31. MAR00901, EC 2.4.1.37
   UDP-galactose + VI2Fuc-nLc6 → G00083 + H+ + UDP  (cytosol)
   Genes: ABO

32. MAR00902, EC 2.4.1.40
   UDP-N-acetyl-D-galactosamine + VI2Fuc-nLc6 → G00072 + H+ + UDP  (cytosol)
   Genes: ABO

33. MAR00903, EC 2.4.1.-
   G00072 + UDP-galactose → G00073 + H+ + UDP  (cytosol)

34. MAR00904, EC 2.4.1.69
   G00073 + GDP-L-fucose → G00074 + GDP + H+  (cytosol)
   Genes: FUT1 or FUT2

35. MAR00905, EC 2.4.1.40
   G00074 + UDP-N-acetyl-D-galactosamine → H+ + type IIIAb + UDP  (cytosol)
   Genes: ABO

36. MAR00908, EC 2.4.1.69
   GDP-L-fucose + iso-nLc8Cer → GDP + H+ + monofucosyllactoisooctaosylceramide  (cytosol)
   Genes: FUT1 or FUT2

37. MAR00909, EC 2.4.1.69
   GDP-L-fucose + monofucosyllactoisooctaosylceramide → G00079 + GDP + H+  (cytosol)
   Genes: FUT1 or FUT2

38. MAR00911, EC 2.4.1.152, 2.4.1.65, 2.4.1.-
   GDP-L-fucose + nLc6Cer → GDP + H+ + III3Fuc-nLc6Cer  (cytosol)
   Genes: FUT5 or FUT6 or FUT3 or FUT9 or FUT4

39. MAR00865, EC 2.4.1.87
   lc4Cer + UDP-galactose → G00038 + H+ + UDP  (cytosol)
   Genes: GBGT1

40. MAR00875, EC 2.4.1.-
   lc3Cer + UDP-galactose → H+ + paragloboside + UDP  (cytosol)
   Genes: B4GALT1 or B4GALT2 or B4GALT4 or B4GALT3

41. MAR00876, EC 2.4.99.10
   CMP-N-acetylneuraminate + paragloboside → CMP + H+ + sialyl-3-paragloboside  (cytosol)
   Genes: ST3GAL6

42. MAR00877, EC 2.4.99.8
   CMP-N-acetylneuraminate + sialyl-3-paragloboside → 3,8-LD1 + CMP + H+  (cytosol)
   Genes: ST8SIA1

43. MAR00879, EC 2.4.1.87
   paragloboside + UDP-galactose → H+ + nLc5Cer(G00051) + UDP  (cytosol)
   Genes: GBGT1

44. MAR00889, EC 2.4.1.149, 2.4.1.-
   paragloboside + UDP-N-acetylglucosamine → H+ + nLc5Cer + UDP  (cytosol)
   Genes: B3GNT2 or B4GAT1 or B3GNT4 or B3GNT3

45. MAR00890, EC 2.4.1.-
   nLc5Cer + UDP-galactose → H+ + nLc6Cer + UDP  (cytosol)
   Genes: B4GALT1 or B4GALT2 or B4GALT4 or B4GALT3

46. MAR00891, EC 2.4.1.149, 2.4.1.-
   nLc6Cer + UDP-N-acetylglucosamine → H+ + nLc7Cer + UDP  (cytosol)
   Genes: B3GNT2 or B4GAT1 or B3GNT4 or B3GNT3

47. MAR00892, EC 2.4.1.-
   nLc7Cer + UDP-galactose → H+ + nLc8Cer + UDP  (cytosol)
   Genes: B3GNT3

48. MAR00906, EC 2.4.1.150
   nLc6Cer + UDP-N-acetylglucosamine → G00077 + H+ + UDP  (cytosol)
   Genes: GCNT2

49. MAR00907, EC 2.4.1.-
   G00077 + UDP-galactose → H+ + iso-nLc8Cer + UDP  (cytosol)

50. MAR00910, EC 2.4.99.10
   CMP-N-acetylneuraminate + nLc6Cer → CMP + H+ + VI3NeuAc-nLc6Cer  (cytosol)
   Genes: ST3GAL6

51. UDP-alpha-D-galactose:sphingosine 1-beta-galactosyltransferase, EC 2.4.1.23
   sphingosine + UDP-galactose ⇌ H+ + psychosine + UDP  (cytosol)

Subsystem: Glycosphingolipid biosynthesis-lacto and neolacto series